SRR9274718.asm1 (Gibbons-Lab/2021_microbiome_course_data): Amino acids and related molecules
Organism: an organism or community that the file does not name
13 reactions and 9 genes.
The model file names no subsystems; reactions are grouped by the subsystem or pathway that their identifiers have in BiGG, VMH, KEGG or MetaCyc, so a group may be only a fragment of its pathway.

1. Acetylornithine deacetylase, EC 3.5.1.14, 3.5.1.16
   N2-Acetyl-L-ornithine + H2O → Acetate + L Ornithine  (cytosol)
   Genes: k141_6_290

2. Ornithine carbamoyltransferase, EC 2.1.3.3
   Carbamoyl phosphate + L Ornithine ⇌ L-Citrulline + H+ + Phosphate  (cytosol)
   Genes: k141_29_146

3. Ornithine transacetylase, EC 2.3.1.35
   N2-Acetyl-L-ornithine + L-Glutamate ⇌ N-Acetyl-L-glutamate + L Ornithine  (cytosol)
   Genes: k141_29_149

4. Dihydroxy acid dehydratase  2 3 dihydroxy 3 methylpentanoate
   (R)-2,3-Dihydroxy-3-methylpentanoate → R 2 Oxo 3 methylpentanoate + H2O  (cytosol)
   Genes: k141_39_85

5. Isoleucine dehydrogenase, EC 1.4.1.20, 1.4.1.9
   H2O + L-Isoleucine + NAD+ ⇌ R 2 Oxo 3 methylpentanoate + H+ + NADH + Ammonium  (cytosol)

6. Imidazole glycerol 3 phosphate synthase, EC 2.4.2.-, 4.1.3.-
   L-Glutamine + 5-[(5-phospho-1-deoxyribulos-1-ylamino)methylideneamino]-1-(5-phosphoribosyl)imidazole-4-carboxamide → 5-Amino-1-(5-Phospho-D-ribosyl)imidazole-4-carboxamide + D-erythro-1-(Imidazol-4-yl)glycerol 3-phosphate + L-Glutamate + H+  (cytosol)
   Genes: k141_44_25 or (k141_34_79 and k141_44_25)

7. Imidazoleglycerol phosphate dehydratase, EC 4.2.1.19
   D-erythro-1-(Imidazol-4-yl)glycerol 3-phosphate → H2O + 3-(Imidazol-4-yl)-2-oxopropyl phosphate  (cytosol)
   Genes: k141_34_77

8. L methionine R oxide reductase  trdrd
   L methionine R oxide + Reduced thioredoxin → H2O + L-Methionine + Oxidized thioredoxin  (cytosol)

9. L methionine S oxide reductase  trdrd, EC 1.8.4.13, 1.8.4.14
   L Methionine S oxide + Reduced thioredoxin → H2O + L-Methionine + Oxidized thioredoxin  (cytosol)

10. Phosphoribosyl AMP cyclohydrolase, EC 3.5.4.19
   H2O + 1-(5-Phosphoribosyl)-AMP → 1-(5-Phosphoribosyl)-5-[(5-phosphoribosylamino)methylideneamino]imidazole-4-carboxamide  (cytosol)
   Genes: k141_44_24

11. Sulfinoalanine decarboxylase, EC 4.1.1.15, 4.1.1.29
   L-Cysteate + H+ → CO2 + Taurine  (cytosol)

12. O succinylhomoserine lyase  methanethiol, EC 4.2.99.9
   Methanethiol + O-Succinyl-L-homoserine → H+ + L-Methionine + Succinate  (cytosol)
   Genes: k141_6_23

13. Tryptophanase  L cysteine, EC 4.4.1.1, 4.4.1.28, 4.4.1.8
   L-Cysteine + H2O → Hydrogen sulfide + Ammonium + Pyruvate  (cytosol)
   Genes: k141_6_23